Path2Models BMID000000140742: Glutathione metabolism
Organism: Chlamydophila psittaci (strain ATCC VR-125 / 6BC)
4 reactions and 5 genes.
The model assigns no subsystems; reactions are grouped by the KEGG pathway of their KEGG reaction, so a group may be only a fragment of its pathway. Arrows are two-way because the pipeline did not curate directions.

1. 6-phospho-D-gluconate:NADP+ 2-oxidoreductase (decarboxylating), EC 1.1.1.-, 1.1.1.44
   CO(2) + D-ribulose 5-phosphate(2-) + NADPH <=> 6-phosphonatooxy-D-gluconate + NADP(+)  (intracellular)
   Genes: CPSIT_0471 or MetaCyc_GC1A_1055_MONOMER

2. D-glucose-6-phosphate:NADP+ 1-oxidoreductase, EC 1.1.1.49
   H(+) + 6-O-phosphono-D-glucono-1,5-lactone + NADPH <=> NADP(+) + beta-D-glucose 6-phosphate(2-)  (intracellular)
   Genes: CPSIT_0584 or MetaCyc_GC1A_307_MONOMER

3. L-cysteinylglycine dipeptidase, EC 3.4.11.1, 3.4.11.2, 3.4.11.23, 3.4.13.-, 3.4.13.18, 3.4.13.3
   H2O + L-cysteinylglycine <=> glycine + L-cysteine zwitterion  (intracellular)
   Genes: CPSIT_0445

4. R04951, EC 3.4.11.1, 3.4.11.2, 3.4.11.23, 3.4.13.-
   H2O + R-S-Cysteinylglycine <=> S-alkyl-L-cysteine + glycine  (intracellular)
   Genes: CPSIT_0445

Genes: CPSIT_0471, MetaCyc_GC1A_1055_MONOMER, CPSIT_0584, MetaCyc_GC1A_307_MONOMER, CPSIT_0445